One subsystem of 156976.3 (emmamglass/ProbioticsAndWomensHealth), a genome-scale metabolic model of Corynebacterium riegelii: 7 reactions and 7 genes.
The model file names no subsystems; reactions are grouped by the subsystem or pathway that their identifiers have in BiGG, VMH, KEGG or MetaCyc, so a group may be only a fragment of its pathway.
Gene identifiers with a prefix, such as car:cauri_0869, appear to be sequence matches in KEGG and can belong to other species.

1. cis-2-Methyl-5-isopropylhexa-2,5-dienoyl-CoA hydro-lyase, EC 4.2.1.17
   cis-2-Methyl-5-isopropylhexa-2,5-dienoyl-CoA + H2O <=> 3-Hydroxy-2,6-dimethyl-5-methylene-heptanoyl-CoA  (cytosol)
   Genes: car:cauri_0869 or cgv:CGLAU_03980 or cei:CEPID_11440

2. trans-2-Methyl-5-isopropylhexa-2,5-dienoyl-CoA hydro-lyase, EC 4.2.1.17
   trans-2-Methyl-5-isopropylhexa-2,5-dienoyl-CoA + H2O <=> 3-Hydroxy-2,6-dimethyl-5-methylene-heptanoyl-CoA  (cytosol)
   Genes: car:cauri_0869 or cgv:CGLAU_03980 or cei:CEPID_11440

3. Aldehyde:NAD+ oxidoreductase, EC 1.2.1.3
   Perillaldehyde + H2O + NAD <=> Perillic acid + NADH + 2 H+  (cytosol)
   Genes: ccg:CCASEI_04100

4. limonene,NADPH:oxygen oxidoreductase, EC 1.14.13.107
   (+)-Limonene + NADPH + O2 + H+ => Limonene oxide + H2O + NADP  (cytosol)
   Genes: sphb:EP837_02941 or msp:Mspyr1_38290 or spha:D3Y57_19625

5. (S)-limonene,NADH:oxygen oxidoreductase, EC 1.14.13.107
   Limonene + NADH + O2 + H+ => (4S)-Limonene-1,2-epoxide + H2O + NAD  (cytosol)
   Genes: sphb:EP837_02941 or msp:Mspyr1_38290 or spha:D3Y57_19625

6. Limonene 1,2-Monooxygenase, EC 1.14.13.107
   NADH + O2 + H+ + (+)-Limonene => H2O + NAD + Limonene oxide  (cytosol)
   Genes: sphb:EP837_02941 or msp:Mspyr1_38290 or spha:D3Y57_19625

7. (S)-limonene,NADPH:oxygen oxidoreductase, EC 1.14.13.107
   NADPH + O2 + H+ + Limonene => H2O + NADP + (4S)-Limonene-1,2-epoxide  (cytosol)
   Genes: sphb:EP837_02941 or msp:Mspyr1_38290 or spha:D3Y57_19625

Subsystem: Limonene and pinene degradation